One subsystem of Gut microbiome atlas model msp_0132, a genome-scale metabolic model of Coprobacillus cateniformis (metagenomic species pangenome msp_0132): 14 reactions.
The model file names no subsystems; reactions are grouped by the subsystem or pathway that their identifiers have in BiGG, VMH, KEGG or MetaCyc, so a group may be only a fragment of its pathway.

- NADH + H+ + Glycerone → NAD + Glycerol in the cytosol. Glycerol:NAD+ oxidoreductase (EC 1.1.1.6), no gene assigned.
- ATP + Glycerol → ADP + Glycerol-3-phosphate in the cytosol. ATP:glycerol 3-phosphotransferase (EC 2.7.1.30), no gene assigned.
- Glycerol-3-phosphate + Acyl-CoA → CoA + 1-Acyl-sn-glycerol 3-phosphate in the cytosol. acyl-CoA:sn-glycerol-3-phosphate 1-O-acyltransferase (EC 2.3.1.15), no gene assigned.
- 1-Acyl-sn-glycerol 3-phosphate + Acyl-CoA → CoA + 1,2-diacyl-sn-glycerol 3-phosphate in the cytosol. 1-acylglycerol-3-phosphate O-acyltransferase (EC 2.3.1.51), no gene assigned.
- NADH + H+ + D-Glyceraldehyde → NAD + Glycerol in the cytosol. Glycerol:NAD+ oxidoreductase (EC 1.1.1.1, 1.1.1.2, 1.1.1.21, 1.1.1.72), no gene assigned.
- NADPH + H+ + D-Glyceraldehyde → NADP + Glycerol in the cytosol. Glycerol:NADP+ oxidoreductase (EC 1.1.1.1, 1.1.1.2, 1.1.1.21, 1.1.1.72), no gene assigned.
- H2O + NAD + D-Glyceraldehyde → NADH + 2 H+ + Glycerate in the cytosol. D-Glyceraldehyde:NAD+ oxidoreductase (EC 1.2.1.3), no gene assigned.
- H2O + DGDG → Galactose + MGDG in the cytosol. Digalactosyl-diacylglycerol galactohydrolase (EC 3.2.1.22), no gene assigned.
- H2O + Glyceride → Carboxylic acid + H+ + Glycerol in the cytosol. Glycerol-ester acylhydrolase (EC 3.1.1.23, 3.1.1.79), no gene assigned.
- ATP + 1,2-Diacyl-sn-glycerol → ADP + 1,2-diacyl-sn-glycerol 3-phosphate in the cytosol. ATP:1,2-diacylglycerol 3-phosphotransferase (EC 2.7.1.107), no gene assigned.
- H2O + 1,2-Diacyl-sn-glycerol → Carboxylic acid + H+ + Glyceride in the cytosol. 1,2-Diacyl-sn-glycerol acylhydrolase (EC 3.1.1.3, 3.1.1.79), no gene assigned.
- UDP-glucose + 1,2-Diacyl-sn-glycerol ⇌ UDP + Glcbeta1->3acyl2Gro in the cytosol. UDPglucose:1,2-diacylglycerol 3-D-glucosyltransferase (EC 2.4.1.157), no gene assigned.
- UDP-glucose + Glcbeta1->3acyl2Gro ⇌ UDP + Diglucosyl-diacylglycerol in the cytosol. Diglucosyl diacylglycerol synthase (EC 2.4.1.-), no gene assigned.
- Phosphatidylglycerol + Diglucosyl-diacylglycerol ⇌ 1,2-Diacyl-sn-glycerol + Glycerophosphoglycoglycerolipid in the cytosol. Phosphatidylglycerol:membrane-derived-oligosaccharide-D-glucose (EC 2.7.8.20), no gene assigned.

Subsystem: Glycerolipid metabolism